Organism: Saccharomyces cerevisiae S288C
Source: YMDB

## Reactions of these enzymes among the pathway's metabolites
1. PA(15:1(11Z)/15:1(11Z)) + Hydrogen Ion + Cytidine triphosphate => Pyrophosphate + CDP-DG(15:1(11Z)/15:1(11Z)); enzyme: Phosphatidate cytidylyltransferase (CDS1), Phosphatidate cytidylyltransferase, mitochondrial (TAM41)
2. CDP-DG(15:1(11Z)/15:1(11Z)) + Glycerol 3-phosphate => PGP(15:1(11Z)/15:1(11Z)) + Hydrogen Ion + Cytidine monophosphate; enzyme: CDP-diacylglycerol--glycerol-3-phosphate 3-phosphatidyltransferase (PGS1)
3. PGP(15:1(11Z)/15:1(11Z)) + Water => Phosphate + PG(15:1(11Z)/15:1(11Z)); enzyme: Phosphatidylglycerophosphatase GEP4, mitochondrial (GEP4)
4. PG(15:1(11Z)/15:1(11Z)) + CDP-DG(18:1(9Z)/20:1(13Z)) => Cytidine monophosphate + Hydrogen Ion + CL(15:1(11Z)/15:1(11Z)/18:1(9Z)/20:1(13Z)); enzyme: Cardiolipin synthase (CRD1)
5. CL(15:1(11Z)/15:1(11Z)/18:1(9Z)/20:1(13Z)) => 1-MLCL(0:0/16:0/16:0/16:0); enzyme: Cld1p (N1P9W4)
6. 2-MLCL(16:0/16:0/16:0/0:0) => CL(15:1(11Z)/15:1(11Z)/18:1(9Z)/20:1(13Z)); enzyme: Taz1p (N1NWI7)

## Proteins
Probable 1-acyl-sn-glycerol-3-phosphate acyltransferase (SLC1, YDL052C, P33333); Glycerol-3-phosphate O-acyltransferase 1 (GPT1, YBL011W, P32784); Glycerol-3-phosphate O-acyltransferase 2 (GPT2, YKR067W, P36148); Lysophospholipid acyltransferase (ALE1, YOR175C, Q08548); CDP-diacylglycerol--glycerol-3-phosphate 3-phosphatidyltransferase (PGS1, YCL004W, P25578); Phosphatidate cytidylyltransferase (CDS1, YBR029C, P38221); Cardiolipin synthase (CRD1, YDL142C, Q07560); Lipase 5 (TGL5, YOR081C, Q12043); Lipase 4 (TGL4, YKR089C, P36165); Phosphatidylglycerophosphatase GEP4, mitochondrial (GEP4, YHR100C, P38812); Taz1p (N1NWI7); Cld1p (N1P9W4); Mitochondrial distribution and morphology protein 35 (MDM35, YKL053C-A, O60200); Mitochondrial distribution and morphology protein 10 (MDM10, YAL010C, P18409); Maintenance of mitochondrial morphology protein 1 (MMM1, YLL006W, P41800); Mitochondrial distribution and morphology protein 34 (MDM34, YGL219C, P53083); Phosphatidate cytidylyltransferase, mitochondrial (TAM41, YGR046W, P53230); Protein UPS1, mitochondrial (UPS1, YLR193C, Q05776); Lysophosphatidic acid:oleoyl-CoA acyltransferase 1 (LOA1, YPR139C, Q06508); Mitochondrial distribution and morphology protein 12 (MDM12, YOL009C, Q92328)

## Metabolites
Coenzyme A; Glycerol 3-phosphate; Pyrophosphate; LPA(16:0/0:0); Cytidine triphosphate; Palmityl-CoA; Dihydroxyacetone phosphate; Cytidine monophosphate; NADPH; NADP; hexadec-2-enoyl-CoA; palmitoyl-CoA; hydron; water; phosphate; PA(16:0/16:1(9Z)); CL(15:1(11Z)/15:1(11Z)/18:1(9Z)/20:1(13Z)); 1-MLCL(0:0/16:0/16:0/16:0); 2-MLCL(16:0/16:0/16:0/0:0); CDP-DG(15:1(11Z)/15:1(11Z)); CDP-DG(18:1(9Z)/20:1(13Z)); PA(15:1(11Z)/15:1(11Z)); PGP(15:1(11Z)/15:1(11Z)); PG(15:1(11Z)/15:1(11Z)); Glycerone phosphate

Pathway: Cardiolipin Biosynthesis CL(15:1(11Z)/15:1(11Z)/18:1(9Z)/20:1(13Z)) (PW011894)